MetaCyc:tetrapyrrole biosynthesis I (from glutamate) in an organism or community that the file does not name
Subsystem of Model Exported from COBRA Toolbox (emilpaulitz/PCM), a genome-scale metabolic model of an organism or community that the file does not name. It holds 4 reactions and 3 genes.

- S-4-Amino-5-oxopentanoate → 5-Aminolevulinate in the chloroplast. (S)-4-Amino-5-oxopentanoate 4,5-aminomutase (EC 5.4.3.8), encoded by LOC109837336.
- 2 5-Aminolevulinate → 2 H2O, water + H+, proton + Porphobilinogen in the chloroplast. porphobilinogen synthase (EC 4.2.1.24), no gene assigned.
- H2O, water + 4 Porphobilinogen → 4 Ammonia + Hydroxymethylbilane in the chloroplast. uroporphyrinogen I synthetase d0 (EC 2.5.1.61), encoded by LOC109822088 or LOC109844576.
- Hydroxymethylbilane ⇌ H2O, water + Uroporphyrinogen_III in the chloroplast. URO-synthase_d0 (EC 4.2.1.75), no gene assigned.

Genes: LOC109837336, LOC109822088, LOC109844576